Transport in Bacillus subtilis subsp. subtilis str. 168
Subsystem of nim1_transposed_filled_constrained (YahyaFarooqi/AntiGEM), a genome-scale metabolic model of Bacillus subtilis subsp. subtilis str. 168. It holds 13 reactions and 26 genes.
The model file names no subsystems; reactions are grouped by the subsystem or pathway that their identifiers have in BiGG, VMH, KEGG or MetaCyc, so a group may be only a fragment of its pathway.

1. 3  AMP transport inout via proton symport
   3 AMP [extracellular space] + H+ [extracellular space] => 3 AMP [cytosol] + H+ [cytosol]
   MetaNetX MNXR94856 Closed in the default model.

2. L phenylalanine reversible transport via proton symport
   H+ [extracellular space] + L-Phenylalanine [extracellular space] => H+ [cytosol] + L-Phenylalanine [cytosol]
   Rhea 28926, 28923; MetaNetX MNXR102635 Closed in the default model.

3. L arginine phosphate transport inout via proton symport
   L Arginine phosphate [extracellular space] + H+ [extracellular space] => L Arginine phosphate [cytosol] + H+ [cytosol]
   MetaNetX MNXR95947 Closed in the default model.

4. Calcium transport inout via proton antiporter
   Calcium [extracellular space] + H+ [cytosol] => Calcium [cytosol] + H+ [extracellular space]
   Genes: chaA
   MetaNetX MNXR96437

5. Ferric iron uptake, plasma membrane
   Iron (Fe3+) [extracellular space] => Iron (Fe3+) [cytosol]
   Genes: efeU and efeM and efeB
   Rhea 34973, 34972; MetaNetX MNXR99522

6. Na+/glutamate symport
   L-Glutamate [extracellular space] + Sodium [extracellular space] => L-Glutamate [cytosol] + Sodium [cytosol]
   Genes: tcyP or gltT
   Rhea 29034, 29033; MetaNetX MNXR100285 Closed in the default model.

7. L glutamate transport via proton symport  reversible
   L-Glutamate [extracellular space] + H+ [extracellular space] => L-Glutamate [cytosol] + H+ [cytosol]
   Genes: gltT or gltP
   MetaNetX MNXR100300

8. Potassium transport via uniport (facilitated diffusion)
   Potassium [extracellular space] => Potassium [cytosol]
   Genes: kbfO
   Rhea 29463, 29464; MetaNetX MNXR100950

9. L-methionine transport via ABC system
   ATP [cytosol] + H2O [cytosol] + L-Methionine [extracellular space] => ADP [cytosol] + H+ [cytosol] + L-Methionine [cytosol] + Phosphate [cytosol]
   Genes: (metQ and metP and metN) or (tcyJ and tcyK and tcyL and tcyM and tcyN)
   Rhea 29780, 29779; MetaNetX MNXR101489 Closed in the default model.

10. Magnesium transport in/out via permease (no H+)
   Magnesium [extracellular space] => Magnesium [cytosol]
   Genes: mgtE or yfjQ or yqxL
   Rhea 29827, 29828; MetaNetX MNXR101507

11. Sulfate transport in via proton symport
   H+ [extracellular space] + Sulfate [extracellular space] => H+ [cytosol] + Sulfate [cytosol]
   Genes: ybaR or cysP or yvdB
   Rhea 28575, 28574; MetaNetX MNXR104466

12. L tryptophan reversible transport via proton symport
   H+ [extracellular space] + L-Tryptophan [extracellular space] => H+ [cytosol] + L-Tryptophan [cytosol]
   Genes: trpP
   Rhea 28882, 28881; MetaNetX MNXR104950

13. D-glucose transport via PEP:Pyr PTS
   D-Glucose [extracellular space] + Phosphoenolpyruvate [cytosol] => D-Glucose 6-phosphate [cytosol] + Pyruvate [cytosol]
   Genes: ptsG and ptsH and ptsI
   MetaNetX MNXR100237